Campylobacter_jejuni_subsp__jejuni_M129_SEED_model (emmamglass/reconstructor): Nicotinate and nicotinamide metabolism
Organism: Campylobacter jejuni
7 reactions and 6 genes.
The model file names no subsystems; reactions are grouped by the subsystem or pathway that their identifiers have in BiGG, VMH, KEGG or MetaCyc, so a group may be only a fragment of its pathway.

1. Nicotinamide amidohydrolase, EC 3.5.1.19, 3.5.1.4
   H2O + Nicotinamide -> NH3 + Niacin  (cytosol_0)
   Genes: fig|1349827.3.peg.114

2. Nicotinate D ribonucleotide diphosphate phosphoribosyltransferase, EC 2.4.2.11
   PPi + Nicotinate ribonucleotide <-> PRPP + Niacin  (cytosol_0)
   Genes: fig|1349827.3.peg.223

3. ATP:nicotinamide-nucleotide adenylyltransferase, EC 2.7.7.1, 2.7.7.18
   ATP + Nicotinate ribonucleotide <-> PPi + Deamido-NAD  (cytosol_0)
   Genes: fig|1349827.3.peg.1505 or fig|1349827.3.peg.1505

4. deamido NAD plus ammonia ligase AMP forming, EC 6.3.1.5, 6.3.5.1
   ATP + NH3 + Deamido-NAD -> NAD + PPi + AMP + 2 H+  (cytosol_0)
   Genes: fig|1349827.3.peg.782

5. ATP:N-ribosylnicotinamide 5'-phosphotransferase, EC 2.7.1.22
   ATP + N-Ribosylnicotinamide <-> ADP + H+ + Nicotinamide ribonucleotide  (cytosol_0)
   Genes: fig|1349827.3.peg.563

6. ATP:nicotinamide-nucleotide adenylyltransferase, EC 2.7.7.1, 2.7.7.18
   ATP + Nicotinamide ribonucleotide <-> NAD + PPi  (cytosol_0)
   Genes: fig|1349827.3.peg.1505

7. ATP:NAD+ 2'-phosphotransferase, EC 2.7.1.23
   ATP + NAD <-> NADP + ADP + H+  (cytosol_0)
   Genes: fig|1349827.3.peg.614

Genes: fig|1349827.3.peg.114, fig|1349827.3.peg.1505, fig|1349827.3.peg.223, fig|1349827.3.peg.563, fig|1349827.3.peg.614, fig|1349827.3.peg.782